# Metabolic pathways - Streptococcus suis T15 (part 5 of 5)
KEGG pathway ssui01100
Organism: Streptococcus suis T15 (Prokaryotes > Bacteria > Bacilli > Streptococcus)
Genes are placed on KEGG's reference pathway by orthology. The organism may not use every step.

Further reactions
* N-Acetyl-D-glucosamine 6-phosphate <=> N-Acetylmuramic acid 6-phosphate. (R)-Lactate + N-Acetyl-D-glucosamine 6-phosphate <=> N-Acetylmuramic acid 6-phosphate + H2O (R08555, EC 4.2.1.126). Catalysed by N-acetylmuramic acid 6-phosphate etherase: murQ (T15_2002).
* Lactosylceramide <=> Globotriaosylceramide. H2O + Globotriaosylceramide <=> D-Galactose + Lactosylceramide (R05961, EC 3.2.1.22). Catalysed by alpha-galactosidase: galA, T15_1558.
* Globotriaosylceramide <=> Globoside. H2O + Globoside <=> N-Acetyl-D-galactosamine + Globotriaosylceramide (R05963, EC 3.2.1.52). Catalysed by hexosaminidase: T15_1354, T15_1987.
* GM3 <=> GM2. GM2 + H2O <=> GM3 + N-Acetyl-D-galactosamine (R06004, EC 3.2.1.52). Catalysed by hexosaminidase: T15_1354, T15_1987.
* CDP-diacylglycerol <=> Phosphatidylglycerophosphate. CDP-diacylglycerol + sn-Glycerol 3-phosphate <=> CMP + Phosphatidylglycerophosphate (R01801, EC 2.7.8.5). Catalysed by CDP-diacylglycerol---glycerol-3-phosphate 3-phosphatidyltransferase: T15_2226.
* Phosphatidylglycerophosphate <=> Phosphatidylglycerol. Phosphatidylglycerophosphate + H2O <=> Phosphatidylglycerol + Orthophosphate (R02029, EC 3.1.3.27). Catalysed by phosphatidylglycerophosphatase: T15_0368.
* Cardiolipin <=> Phosphatidylglycerol. 2 Phosphatidylglycerol <=> Cardiolipin + Glycerol (R07390, EC 2.7.8.-). Catalysed by cardiolipin synthase A/B: cls (T15_0655).
* D-Glucose 6-phosphate <=> D-Glucose. ATP + D-Glucose <=> ADP + D-Glucose 6-phosphate (R00299, EC 2.7.1.2). Catalysed by glucokinase: glk, T15_1129.
* D-Glucose 6-phosphate <=> D-Fructose 6-phosphate (R00771, EC 5.3.1.9). Catalysed by glucose-6-phosphate isomerase: pgi.
* Lactosylceramide sulfate <=> Gangliotriaosylceramide-II3 sulfate. Gangliotriaosylceramide-II3 sulfate + H2O <=> Lactosylceramide sulfate + N-Acetyl-D-galactosamine (R12963, EC 3.2.1.52). Catalysed by hexosaminidase: T15_1354, T15_1987.
* Glutathione disulfide <=> Glutathione. 2 Glutathione + NADP+ <=> Glutathione disulfide + NADPH + H+ (R00115, EC 1.8.1.7). Catalysed by glutathione reductase (NADPH): gor (T15_0510).
* Glutathione disulfide <=> Glutathione. Hydrogen peroxide + 2 Glutathione <=> Glutathione disulfide + 2 H2O (R00274, EC 1.11.1.9). Catalysed by glutathione peroxidase: T15_1337.
* L-Fucose <=> L-Fuculose (R03163, EC 5.3.1.25, 5.3.1.3). Catalysed by L-fucose/D-arabinose isomerase: fucI (T15_1048).
* L-Fuculose 1-phosphate <=> Glycerone phosphate. L-Fuculose 1-phosphate <=> Glycerone phosphate + (S)-Lactaldehyde (R02262, EC 4.1.2.17). Catalysed by L-fuculose-phosphate aldolase: fucA.
* 4-Hydroxy-2-oxoglutarate <=> Glyoxylate. 4-Hydroxy-2-oxoglutarate <=> Pyruvate + Glyoxylate (R00470, EC 4.1.3.42). Catalysed by 2-dehydro-3-deoxyphosphogluconate aldolase / (4S)-4-hydroxy-2-oxoglutarate aldolase: eda, T15_0793.
* L-Asparagine <=> L-Aspartate. ATP + L-Aspartate + Ammonia <=> AMP + Diphosphate + L-Asparagine (R00483, EC 6.3.1.1). Catalysed by aspartate--ammonia ligase: asnA (T15_0457).
* L-Asparagine <=> L-Aspartate. L-Asparagine + H2O <=> L-Aspartate + Ammonia (R00485, EC 3.5.1.1). Catalysed by L-asparaginase: ansA (T15_0349).
* ITP <=> IMP. ITP + H2O <=> IMP + Diphosphate (R00720, EC 3.6.1.66). Catalysed by XTP/dITP diphosphohydrolase: rdgB.
* ITP <=> IDP. ATP + IDP <=> ADP + ITP (R00722, EC 2.7.4.6). Catalysed by nucleoside-diphosphate kinase: ndk.
* Ethanol <=> Acetaldehyde. Ethanol + NAD+ <=> Acetaldehyde + NADH + H+ (R00754, EC 1.1.1.1). Catalysed by acetaldehyde dehydrogenase / alcohol dehydrogenase: adhE; alcohol dehydrogenase, propanol-preferring: adhP.
* ADP-ribose <=> D-Ribose 5-phosphate. ADP-ribose + H2O <=> AMP + D-Ribose 5-phosphate (R01054, EC 3.6.1.13, 3.6.1.-). Catalysed by ADP-ribose diphosphatase: nudF (T15_1579).
* Butanal <=> Butanoyl-CoA. Butanal + CoA + NAD+ <=> Butanoyl-CoA + NADH + H+ (R01172, EC 1.2.1.10). Catalysed by acetaldehyde dehydrogenase / alcohol dehydrogenase: adhE.
* O-Acetyl-L-homoserine <=> L-Homocysteine. O-Acetyl-L-homoserine + Hydrogen sulfide <=> L-Homocysteine + Acetate (R01287, EC 2.5.1.49). Catalysed by O-acetylhomoserine (thiol)-lyase: metY.
* L-Asparagine <=> 2-Oxosuccinamate. L-Asparagine + 2-Oxo acid <=> 2-Oxosuccinamate + L-Amino acid (R01346, EC 2.6.1.14). Catalysed by asparagine---oxo-acid transaminase: T15_1370.
* D-Xylose <=> D-Xylulose (R01432, EC 5.3.1.5). Catalysed by xylose isomerase: xylA.
* Deoxycytidine <=> dCMP. dCMP + H2O <=> Deoxycytidine + Orthophosphate (R01664, EC 3.1.3.5, 3.1.3.-). Catalysed by 5'-nucleotidase: T15_1540; 2',3'-cyclic-nucleotide 2'-phosphodiesterase / 3'-nucleotidase / 5'-nucleotidase: T15_1013; 5'-nucleotidase / UDP-sugar diphosphatase: T15_2173; pyrimidine 5'-nucleotidase: T15_1268.
* Pyridoxal <=> Pyridoxamine. Pyridoxamine + H2O + Oxygen <=> Pyridoxal + Ammonia + Hydrogen peroxide (R01710, EC 1.4.3.5). Catalysed by pyridoxamine 5'-phosphate oxidase: T15_1956.
* Pyridoxal <=> Pyridoxine. Pyridoxine + Oxygen <=> Pyridoxal + Hydrogen peroxide (R01711, EC 1.4.3.5). Catalysed by pyridoxamine 5'-phosphate oxidase: T15_1956.
* (R)-S-Lactoylglutathione <=> (R)-Lactate. (R)-S-Lactoylglutathione + H2O <=> Glutathione + (R)-Lactate (R01736, EC 3.1.2.6). Catalysed by hydroxyacylglutathione hydrolase: T15_1425.
* O-Acetyl-L-homoserine <=> L-Homoserine. Acetyl-CoA + L-Homoserine <=> CoA + O-Acetyl-L-homoserine (R01776, EC 2.3.1.31). Catalysed by homoserine O-succinyltransferase/O-acetyltransferase: metA.
* O-Acetyl-L-homoserine <=> L-Homocysteine. O-Acetyl-L-homoserine + Thiosulfate + Thioredoxin + H+ <=> L-Homocysteine + Sulfite + Thioredoxin disulfide + Acetate (R02026). Catalysed by cystathionine gamma-synthase: metB; O-acetylhomoserine (thiol)-lyase: metY.
* Nicotinamide-beta-riboside <=> Nicotinamide. Nicotinamide-beta-riboside + Orthophosphate <=> Nicotinamide + alpha-D-Ribose 1-phosphate (R02294, EC 2.4.2.1). Catalysed by purine-nucleoside phosphorylase: punA; purine-nucleoside phosphorylase: deoD.
* Nicotinamide-beta-riboside <=> Nicotinamide D-ribonucleotide. Nicotinamide D-ribonucleotide + H2O <=> Nicotinamide-beta-riboside + Orthophosphate (R02323, EC 3.1.3.5). Catalysed by 5'-nucleotidase: T15_1540; 2',3'-cyclic-nucleotide 2'-phosphodiesterase / 3'-nucleotidase / 5'-nucleotidase: T15_1013; 5'-nucleotidase / UDP-sugar diphosphatase: T15_2173.
* Nicotinamide D-ribonucleotide <=> NAD+. ATP + Nicotinamide D-ribonucleotide <=> Diphosphate + NAD+ (R00137, EC 2.7.7.18). Catalysed by nicotinate-nucleotide adenylyltransferase: nadD.
* L-Rhamnulose <=> L-Rhamnulose 1-phosphate. ATP + L-Rhamnulose <=> ADP + L-Rhamnulose 1-phosphate (R03014, EC 2.7.1.5). Catalysed by rhamnulokinase: fucK.
* Deoxycytidine <=> Deoxyuridine. Deoxycytidine + H2O <=> Deoxyuridine + Ammonia (R02485, EC 3.5.4.5). Catalysed by cytidine deaminase: cdd.
* Deoxyuridine <=> dUMP. ATP + Deoxyuridine <=> ADP + dUMP (R02099, EC 2.7.1.21). Catalysed by thymidine kinase: tdk.
* Deoxyuridine <=> dUMP. dUMP + H2O <=> Deoxyuridine + Orthophosphate (R02102, EC 3.1.3.5, 3.1.3.-). Catalysed by 5'-nucleotidase: T15_1540; 2',3'-cyclic-nucleotide 2'-phosphodiesterase / 3'-nucleotidase / 5'-nucleotidase: T15_1013; 5'-nucleotidase / UDP-sugar diphosphatase: T15_2173; pyrimidine 5'-nucleotidase: T15_1268.
* Deoxyuridine <=> Uracil. Deoxyuridine + Orthophosphate <=> Uracil + 2-Deoxy-D-ribose 1-phosphate (R02484, EC 2.4.2.2, 2.4.2.1). Catalysed by pyrimidine-nucleoside phosphorylase: pdp; purine-nucleoside phosphorylase: punA; purine-nucleoside phosphorylase: deoD.
* (R)-S-Lactoylglutathione <=> Methylglyoxal. (R)-S-Lactoylglutathione <=> Glutathione + Methylglyoxal (R02530, EC 4.4.1.5). Catalysed by lactoylglutathione lyase: gloA (T15_0624), T15_1651.
* beta-D-Fructose 6-phosphate <=> alpha-D-Glucose 6-phosphate. alpha-D-Glucose 6-phosphate <=> beta-D-Fructose 6-phosphate (R02740, EC 5.3.1.9). Catalysed by glucose-6-phosphate isomerase: pgi.
* 2-Deoxy-D-ribose 1-phosphate <=> 2-Deoxy-D-ribose 5-phosphate (R02749, EC 5.4.2.7). Catalysed by phosphopentomutase: deoB.
* 2-Deoxy-D-ribose 5-phosphate <=> D-Glyceraldehyde 3-phosphate. 2-Deoxy-D-ribose 5-phosphate <=> D-Glyceraldehyde 3-phosphate + Acetaldehyde (R01066, EC 4.1.2.4). Catalysed by deoxyribose-phosphate aldolase: deoC (T15_0859).
* 3-Oxoacyl-[acyl-carrier protein] <=> (3R)-3-Hydroxyacyl-[acyl-carrier protein]. (3R)-3-Hydroxyacyl-[acyl-carrier protein] + NADP+ <=> 3-Oxoacyl-[acyl-carrier protein] + NADPH + H+ (R02767, EC 1.1.1.100). Catalysed by 3-oxoacyl-[acyl-carrier protein] reductase: fabG, T15_1861.
* (3R)-3-Hydroxyacyl-[acyl-carrier protein] <=> trans-2,3-Dehydroacyl-[acyl-carrier protein]. (3R)-3-Hydroxyacyl-[acyl-carrier protein] <=> trans-2,3-Dehydroacyl-[acyl-carrier protein] + H2O (R10208, EC 4.2.1.59). Catalysed by 3-hydroxyacyl-[acyl-carrier-protein] dehydratase: fabZ.
* UDP-N-acetylmuramoyl-L-alanine <=> UDP-N-acetylmuramoyl-L-alanyl-D-glutamate. ATP + UDP-N-acetylmuramoyl-L-alanine + D-Glutamate <=> ADP + Orthophosphate + UDP-N-acetylmuramoyl-L-alanyl-D-glutamate (R02783, EC 6.3.2.9). Catalysed by UDP-N-acetylmuramoylalanine--D-glutamate ligase: murD (T15_0469).
* UDP-N-acetylmuramoyl-L-alanyl-D-glutamate <=> UDP-N-acetylmuramoyl-L-alanyl-gamma-D-glutamyl-L-lysine. ATP + UDP-N-acetylmuramoyl-L-alanyl-D-glutamate + L-Lysine <=> ADP + Orthophosphate + UDP-N-acetylmuramoyl-L-alanyl-gamma-D-glutamyl-L-lysine (R02786, EC 6.3.2.7). Catalysed by UDP-N-acetylmuramoyl-L-alanyl-D-glutamate-L-lysine ligase: murE (T15_1332).
* UDP-N-acetylmuramoyl-L-alanyl-gamma-D-glutamyl-L-lysine <=> UDPMurNAc(oyl-L-Ala-D-gamma-Glu-L-Lys-D-Ala-D-Ala). ATP + UDP-N-acetylmuramoyl-L-alanyl-gamma-D-glutamyl-L-lysine + D-Alanyl-D-alanine <=> ADP + Orthophosphate + UDPMurNAc(oyl-L-Ala-D-gamma-Glu-L-Lys-D-Ala-D-Ala) (R04573, EC 6.3.2.10). Catalysed by UDP-N-acetylmuramoyl-tripeptide--D-alanyl-D-alanine ligase: murF.
* UDPMurNAc(oyl-L-Ala-D-gamma-Glu-L-Lys-D-Ala-D-Ala) <=> MurAc(oyl-L-Ala-D-gamma-Glu-L-Lys-D-Ala-D-Ala)-diphospho-undecaprenol. UDPMurNAc(oyl-L-Ala-D-gamma-Glu-L-Lys-D-Ala-D-Ala) + di-trans,poly-cis-Undecaprenyl phosphate <=> UMP + MurAc(oyl-L-Ala-D-gamma-Glu-L-Lys-D-Ala-D-Ala)-diphospho-undecaprenol (R05629, EC 2.7.8.13). Catalysed by phospho-N-acetylmuramoyl-pentapeptide-transferase: mraY.
* MurAc(oyl-L-Ala-D-gamma-Glu-L-Lys-D-Ala-D-Ala)-diphospho-undecaprenol <=> Undecaprenyl-diphospho-N-acetylmuramoyl-(N-acetylglucosamine)-L-alanyl-gamma-D-glutamyl-L-lysyl-D-alanyl-D-alanine. MurAc(oyl-L-Ala-D-gamma-Glu-L-Lys-D-Ala-D-Ala)-diphospho-undecaprenol + UDP-N-acetyl-alpha-D-glucosamine <=> Undecaprenyl-diphospho-N-acetylmuramoyl-(N-acetylglucosamine)-L-alanyl-gamma-D-glutamyl-L-lysyl-D-alanyl-D-alanine + UDP (R05662, EC 2.4.1.227). Catalysed by UDP-N-acetylglucosamine--N-acetylmuramyl-(pentapeptide) pyrophosphoryl-undecaprenol N-acetylglucosamine transferase: murG.
* Undecaprenyl-diphospho-N-acetylmuramoyl-(N-acetylglucosamine)-L-alanyl-gamma-D-glutamyl-L-lysyl-D-alanyl-D-alanine <=> Undecaprenyl-diphospho-N-acetylmuramoyl-(N-acetylglucosamine)-L-alanyl-D-isoglutaminyl-L-lysyl-D-alanyl-D-alanine. ATP + Undecaprenyl-diphospho-N-acetylmuramoyl-(N-acetylglucosamine)-L-alanyl-gamma-D-glutamyl-L-lysyl-D-alanyl-D-alanine + Ammonia <=> ADP + Orthophosphate + Undecaprenyl-diphospho-N-acetylmuramoyl-(N-acetylglucosamine)-L-alanyl-D-isoglutaminyl-L-lysyl-D-alanyl-D-alanine (R05030, EC 6.3.5.13). Catalysed by lipid II isoglutaminyl synthase (glutamine-hydrolysing): T15_1489; lipid II isoglutaminyl synthase (glutamine-hydrolysing): T15_1488.
* Undecaprenyl-diphospho-N-acetylmuramoyl-(N-acetylglucosamine)-L-alanyl-gamma-D-glutamyl-L-lysyl-D-alanyl-D-alanine <=> Undecaprenyl-diphospho-N-acetylmuramoyl-(N-acetylglucosamine)-L-alanyl-gamma-D-glutamyl-L-lysyl-(L-alanyl)-D-alanyl-D-alanine. L-Alanyl-tRNA + Undecaprenyl-diphospho-N-acetylmuramoyl-(N-acetylglucosamine)-L-alanyl-gamma-D-glutamyl-L-lysyl-D-alanyl-D-alanine <=> tRNA(Ala) + Undecaprenyl-diphospho-N-acetylmuramoyl-(N-acetylglucosamine)-L-alanyl-gamma-D-glutamyl-L-lysyl-(L-alanyl)-D-alanyl-D-alanine (R08779, EC 2.3.2.10). Catalysed by serine/alanine adding enzyme: murM (T15_0381).
* Undecaprenyl-diphospho-N-acetylmuramoyl-(N-acetylglucosamine)-L-alanyl-gamma-D-glutamyl-L-lysyl-(L-alanyl)-D-alanyl-D-alanine <=> Undecaprenyl-diphospho-N-acetylmuramoyl-(N-acetylglucosamine)-L-alanyl-gamma-D-glutamyl-L-lysyl-(L-alanyl-L-alanyl)-D-alanyl-D-alanine. L-Alanyl-tRNA + Undecaprenyl-diphospho-N-acetylmuramoyl-(N-acetylglucosamine)-L-alanyl-gamma-D-glutamyl-L-lysyl-(L-alanyl)-D-alanyl-D-alanine <=> tRNA(Ala) + Undecaprenyl-diphospho-N-acetylmuramoyl-(N-acetylglucosamine)-L-alanyl-gamma-D-glutamyl-L-lysyl-(L-alanyl-L-alanyl)-D-alanyl-D-alanine (R08780, EC 2.3.2.-). Catalysed by alanine adding enzyme: T15_0382.
* XTP <=> Xanthosine 5'-phosphate. XTP + H2O <=> Xanthosine 5'-phosphate + Diphosphate (R02720, EC 3.6.1.66). Catalysed by XTP/dITP diphosphohydrolase: rdgB.
* Pantetheine <=> Pantetheine 4'-phosphate. ATP + Pantetheine <=> ADP + Pantetheine 4'-phosphate (R02971, EC 2.7.1.33). Catalysed by type I pantothenate kinase: coaA.
* 3-Mercaptolactate <=> Mercaptopyruvate. 3-Mercaptolactate + NAD+ <=> Mercaptopyruvate + NADH + H+ (R03104, EC 1.1.1.27). Catalysed by L-lactate dehydrogenase: ldh.
* UDP-N-acetylmuramoyl-L-alanine <=> UDP-N-acetylmuramate. ATP + UDP-N-acetylmuramate + L-Alanine <=> ADP + Orthophosphate + UDP-N-acetylmuramoyl-L-alanine (R03193, EC 6.3.2.8). Catalysed by UDP-N-acetylmuramate--alanine ligase: murC (T15_1785).
* O-Acetyl-L-homoserine <=> L-Cystathionine. O-Acetyl-L-homoserine + L-Cysteine <=> L-Cystathionine + Acetate (R03217, EC 2.5.1.48). Catalysed by cystathionine gamma-synthase: metB.
* 2',3'-Cyclic AMP <=> 3'-AMP. 2',3'-Cyclic AMP + H2O <=> 3'-AMP (R03537, EC 3.1.4.16). Catalysed by 2',3'-cyclic-nucleotide 2'-phosphodiesterase / 3'-nucleotidase: T15_2160; 2',3'-cyclic-nucleotide 2'-phosphodiesterase / 3'-nucleotidase / 5'-nucleotidase: T15_1013.
* 3'-AMP <=> Adenosine. 3'-AMP + H2O <=> Adenosine + Orthophosphate (R01562, EC 3.1.3.6). Catalysed by 2',3'-cyclic-nucleotide 2'-phosphodiesterase / 3'-nucleotidase: T15_2160; 2',3'-cyclic-nucleotide 2'-phosphodiesterase / 3'-nucleotidase / 5'-nucleotidase: T15_1013.
* 2',3'-Cyclic UMP <=> 3'-UMP. 2',3'-Cyclic UMP + H2O <=> 3'-UMP (R03538, EC 3.1.4.16). Catalysed by 2',3'-cyclic-nucleotide 2'-phosphodiesterase / 3'-nucleotidase: T15_2160; 2',3'-cyclic-nucleotide 2'-phosphodiesterase / 3'-nucleotidase / 5'-nucleotidase: T15_1013.
* 3'-UMP <=> Uridine. 3'-UMP + H2O <=> Uridine + Orthophosphate (R01877, EC 3.1.3.6). Catalysed by 2',3'-cyclic-nucleotide 2'-phosphodiesterase / 3'-nucleotidase: T15_2160; 2',3'-cyclic-nucleotide 2'-phosphodiesterase / 3'-nucleotidase / 5'-nucleotidase: T15_1013.
* Carbamate <=> Carbamoyl phosphate. ATP + Carbamate <=> ADP + Carbamoyl phosphate (R01395, EC 2.7.2.2, 6.3.5.5). Catalysed by carbamate kinase: arcC; carbamoyl-phosphate synthase large subunit: carB; carbamoyl-phosphate synthase small subunit: carA.
* L-Selenocysteine <=> L-Alanine + Hydrogen selenide. L-Selenocysteine + Reduced acceptor <=> Hydrogen selenide + L-Alanine + Acceptor (R03599, EC 4.4.1.16). Catalysed by cysteine desulfurase / selenocysteine lyase: sufS (T15_1934).
* Phylloquinone <=> Phylloquinol. Phylloquinone + NADH + H+ <=> Phylloquinol + NAD+ (R03816, EC 1.6.5.2). Catalysed by NAD(P)H dehydrogenase (quinone): T15_1635.
* Glutaminyl-tRNA <=> L-Glutamyl-tRNA(Gln). Glutaminyl-tRNA + L-Glutamate + Orthophosphate + ADP <=> L-Glutamyl-tRNA(Gln) + L-Glutamine + ATP + H2O (R03905, EC 6.3.5.7). Catalysed by aspartyl-tRNA(Asn)/glutamyl-tRNA(Gln) amidotransferase subunit A: gatA (T15_0360); aspartyl-tRNA(Asn)/glutamyl-tRNA(Gln) amidotransferase subunit B: gatB (T15_0361); aspartyl-tRNA(Asn)/glutamyl-tRNA(Gln) amidotransferase subunit C: gatC (T15_0359).
* L-Glutamyl-tRNA(Gln) <=> L-Glutamate. ATP + L-Glutamate + tRNA(Gln) <=> AMP + Diphosphate + L-Glutamyl-tRNA(Gln) (R03651, EC 6.1.1.24). Catalysed by nondiscriminating glutamyl-tRNA synthetase: gltX1.
* 2',3'-Cyclic CMP <=> 3'-CMP. 2',3'-Cyclic CMP + H2O <=> 3'-CMP (R03929, EC 3.1.4.16). Catalysed by 2',3'-cyclic-nucleotide 2'-phosphodiesterase / 3'-nucleotidase: T15_2160; 2',3'-cyclic-nucleotide 2'-phosphodiesterase / 3'-nucleotidase / 5'-nucleotidase: T15_1013.
* 3'-CMP <=> Cytidine. 3'-CMP + H2O <=> Cytidine + Orthophosphate (R02370, EC 3.1.3.6). Catalysed by 2',3'-cyclic-nucleotide 2'-phosphodiesterase / 3'-nucleotidase: T15_2160; 2',3'-cyclic-nucleotide 2'-phosphodiesterase / 3'-nucleotidase / 5'-nucleotidase: T15_1013.
* Globoside <=> alpha-D-Galactosyl-(1->4)-beta-D-galactosyl-(1->4)-beta-D-glucosyl-(1<->1)-ceramide. alpha-D-Galactosyl-(1->4)-beta-D-galactosyl-(1->4)-beta-D-glucosyl-(1<->1)-ceramide + N-Acetyl-D-galactosamine <=> Globoside + H2O (R04184, EC 3.2.1.52). Catalysed by hexosaminidase: T15_1354, T15_1987.
* alpha-D-Galactosyl-(1->4)-beta-D-galactosyl-(1->4)-beta-D-glucosyl-(1<->1)-ceramide <=> Lactosylceramide. alpha-D-Galactosyl-(1->4)-beta-D-galactosyl-(1->4)-beta-D-glucosyl-(1<->1)-ceramide + H2O <=> D-Galactose + Lactosylceramide (R03618, EC 3.2.1.22). Catalysed by alpha-galactosidase: galA, T15_1558.
* N-Acetyl-D-galactosaminyl-(N-acetylneuraminyl)-D-galactosyl-D-glucosylceramide <=> GM3. N-Acetyl-D-galactosaminyl-(N-acetylneuraminyl)-D-galactosyl-D-glucosylceramide + H2O <=> GM3 + N-Acetyl-D-galactosamine (R04586, EC 3.2.1.52). Catalysed by hexosaminidase: T15_1354, T15_1987.
* L-Selenocysteine <=> L-Selenocystathionine. O-Phosphorylhomoserine + L-Selenocysteine <=> L-Selenocystathionine + Orthophosphate (R04944, EC 2.5.1.48). Catalysed by cystathionine gamma-synthase: metB.
* L-Selenocystathionine <=> Selenohomocysteine. L-Selenocystathionine + H2O <=> Selenohomocysteine + Ammonia + Pyruvate (R04941, EC 4.4.1.13). Catalysed by cysteine-S-conjugate beta-lyase: patB.
* Selenohomocysteine <=> L-Selenomethionine. Selenohomocysteine + 5-Methyltetrahydropteroyltri-L-glutamate <=> L-Selenomethionine + Tetrahydropteroyltri-L-glutamate (R09365, EC 2.1.1.14). Catalysed by 5-methyltetrahydropteroyltriglutamate--homocysteine methyltransferase: metE.
* L-Selenomethionine <=> Selenomethionyl-tRNA(Met). ATP + L-Selenomethionine + tRNA(Met) <=> AMP + Diphosphate + Selenomethionyl-tRNA(Met) (R04773, EC 6.1.1.10). Catalysed by methionyl-tRNA synthetase: metG (T15_0715).
* L-Selenocysteine <=> L-Selenocystathionine. O-Succinyl-L-homoserine + L-Selenocysteine <=> L-Selenocystathionine + Succinate (R04946, EC 2.5.1.48). Catalysed by cystathionine gamma-synthase: metB.
* D-Urobilinogen <=> Bilirubin beta-diglucuronide. Bilirubin beta-diglucuronide + 2 H2O + 3 Reduced acceptor <=> D-Urobilinogen + 2 D-Glucuronate + 3 Acceptor (R04979, EC 3.2.1.31). Catalysed by beta-glucuronidase: uidA.
* GA2 <=> Lactosylceramide. GA2 + H2O <=> Lactosylceramide + N-Acetyl-D-galactosamine (R03492, EC 3.2.1.52). Catalysed by hexosaminidase: T15_1354, T15_1987.
* 2',3'-Cyclic GMP <=> Guanosine 3'-phosphate. 2',3'-Cyclic GMP + H2O <=> Guanosine 3'-phosphate (R05135, EC 3.1.4.16). Catalysed by 2',3'-cyclic-nucleotide 2'-phosphodiesterase / 3'-nucleotidase: T15_2160; 2',3'-cyclic-nucleotide 2'-phosphodiesterase / 3'-nucleotidase / 5'-nucleotidase: T15_1013.
* Guanosine 3'-phosphate <=> Guanosine. Guanosine 3'-phosphate + H2O <=> Guanosine + Orthophosphate (R02148, EC 3.1.3.6). Catalysed by 2',3'-cyclic-nucleotide 2'-phosphodiesterase / 3'-nucleotidase: T15_2160; 2',3'-cyclic-nucleotide 2'-phosphodiesterase / 3'-nucleotidase / 5'-nucleotidase: T15_1013.
* trans-3-Chloroallyl aldehyde <=> trans-3-Chloro-2-propene-1-ol. trans-3-Chloro-2-propene-1-ol + NAD+ <=> trans-3-Chloroallyl aldehyde + NADH + H+ (R05233, EC 1.1.1.1). Catalysed by acetaldehyde dehydrogenase / alcohol dehydrogenase: adhE; alcohol dehydrogenase, propanol-preferring: adhP.
* cis-3-Chloroallyl aldehyde <=> cis-3-Chloro-2-propene-1-ol. cis-3-Chloro-2-propene-1-ol + NAD+ <=> cis-3-Chloroallyl aldehyde + NADH + H+ (R05234, EC 1.1.1.1). Catalysed by acetaldehyde dehydrogenase / alcohol dehydrogenase: adhE; alcohol dehydrogenase, propanol-preferring: adhP.
* L-Allothreonine <=> Glycine. L-Allothreonine <=> Glycine + Acetaldehyde (R06171, EC 4.1.2.48). Catalysed by threonine aldolase: ltaE.
* (R)-Lipoate <=> Lipoyl-AMP. ATP + (R)-Lipoate <=> Diphosphate + Lipoyl-AMP (R07770, EC 6.3.1.20). Catalysed by lipoate---protein ligase: lplA, T15_1891.
* N-Acetyl-D-galactosamine <=> N-Acetyl-D-galactosamine 6-phosphate. N-Acetyl-D-galactosamine + Protein N(pi)-phospho-L-histidine <=> N-Acetyl-D-galactosamine 6-phosphate + Protein histidine (R08366, EC 2.7.1.-). Catalysed by N-acetylgalactosamine PTS system EIIA component: agaF (T15_0741); N-acetylgalactosamine PTS system EIIB component: agaV (T15_0743); N-acetylgalactosamine PTS system EIIC component: agaW (T15_0744); N-acetylgalactosamine PTS system EIID component: agaE (T15_0745).
* D-Galactosamine <=> D-Galactosamine 6-phosphate. D-Galactosamine + Protein N(pi)-phospho-L-histidine <=> D-Galactosamine 6-phosphate + Protein histidine (R08367, EC 2.7.1.-). Catalysed by N-acetylgalactosamine PTS system EIIA component: agaF.
* Linamarin <=> Acetone cyanohydrin. Linamarin + H2O <=> Acetone cyanohydrin + beta-D-Glucose (R10040, EC 3.2.1.21). Catalysed by beta-glucosidase: bglX, T15_2202.
* Maltose 6'-phosphate <=> Maltose. Maltose 6'-phosphate + H2O <=> Maltose + Orthophosphate (R10486, EC 3.1.3.90). Catalysed by maltose 6'-phosphate phosphatase: T15_0388.
* L-Allothreonine <=> L-2-Amino-3-oxobutanoic acid. L-Allothreonine + NADP+ <=> L-2-Amino-3-oxobutanoic acid + NADPH + H+ (R10851, EC 1.1.1.381). Catalysed by 3-hydroxy acid dehydrogenase / malonic semialdehyde reductase: T15_1108.
* (S)-2-Aminobutanoate <=> 2-Oxobutanoate. (S)-2-Aminobutanoate + 2-Oxoglutarate <=> 2-Oxobutanoate + L-Glutamate (R10991, EC 2.6.1.42). Catalysed by branched-chain amino acid aminotransferase: ilvE.
* (R)-Lipoate <=> Enzyme N6-(lipoyl)lysine. ATP + (R)-Lipoate + [Lipoyl-carrier protein]-L-lysine <=> Protein N6-(lipoyl)lysine + AMP + Diphosphate (R11143, EC 6.3.1.20). Catalysed by lipoate---protein ligase: lplA, T15_1891.
* Acyl-[acyl-carrier protein] <=> Acyl phosphate. Acyl-[acyl-carrier protein] + Orthophosphate <=> Acyl phosphate + Acyl-carrier protein (R12240, EC 2.3.1.274). Catalysed by phosphate acyltransferase: plsX (T15_0024).
* (R)-Lipoate <=> Lipoylprotein. ATP + (R)-Lipoate + Glycine cleavage system H <=> Lipoylprotein + AMP + Diphosphate (R12433, EC 6.3.1.20). Catalysed by lipoate---protein ligase: lplA, T15_1891.
* Dihydrolipoate <=> Dihydrolipoyl-AMP. ATP + Dihydrolipoate <=> Dihydrolipoyl-AMP + Diphosphate (R12434). Catalysed by lipoate---protein ligase: lplA, T15_1891.
* Daidzin <=> Daidzein. Daidzin + H2O <=> Daidzein + beta-D-Glucose (R13051, EC 3.2.1.21). Catalysed by beta-glucosidase: bglX, T15_2202.
* Acyl-[acyl-carrier protein] + Malonyl-[acyl-carrier protein] <=> 3-Oxoacyl-[acyl-carrier protein] + CO2 + Acyl-carrier protein (R02768, EC 2.3.1.179). Catalysed by 3-oxoacyl-[acyl-carrier-protein] synthase II: fabF.

Other genes on the map
* pbp2B (T15_0614): penicillin-binding protein transpeptidase [K00687]
* atpB (T15_0778): ATP synthase F0, [K02108]
* atpF (T15_0779): F0F1-type ATP synthase subunit [K02109]
* atpE (T15_0777): F0F1 ATP synthase subunit [K02110]
* atpA (T15_0781): F0F1 ATP synthase subunit alpha [K02111; EC 7.1.2.2, 7.2.2.1]
* atpD (T15_0783): ATP synthase F1, beta subunit [K02112; EC 7.1.2.2, 7.2.2.1]
* atpH (T15_0780): ATP synthase F1, delta subunit [K02113]
* atpC (T15_0784): F0F1 ATP synthase subunit epsilon [K02114]
* atpG (T15_0782): F0F1 ATP synthase subunit gamma [K02115]
* T15_0201: 6-phosphogluconolactonase/glucosamine-6-phosphate isomerase/deaminase [K02564; EC 3.5.99.6]
* nagB (T15_1350): Glucosamine-6-phosphate deaminase [K02564; EC 3.5.99.6]
* pbp (T15_0112): membrane carboxypeptidase (penicillin-binding protein) [K03693]
* ndh (T15_1818): NADH dehydrogenase, FAD-containing subunit [K03885; EC 1.6.5.9]
* mrcA (T15_0404): membrane carboxypeptidase (penicillin-binding protein) [K05366; EC 2.4.99.28, 3.4.16.4]
* T15_1930: hypothetical protein [K07258; EC 3.4.16.4]
* T15_1263: D-alanyl-D-alanine carboxypeptidase [K07260; EC 3.4.17.14]
* pbp2A (T15_2058): penicillin-binding protein 2A [K12555; EC 2.4.99.28, 3.4.16.4]
* pbp2X (T15_1805): Peptidoglycan glycosyltransferase [K12556]

Modules complete in this genome
* Valine/isoleucine biosynthesis, pyruvate => valine / 2-oxobutanoate => isoleucine (M00019)
* Serine biosynthesis, glycerate-3P => serine (M00020)
* Cysteine biosynthesis, serine => cysteine (M00021)
* C10-C20 isoprenoid biosynthesis, bacteria (M00364)
* De novo purine biosynthesis, PRPP + glutamine => IMP (M00048)
* Adenine ribonucleotide biosynthesis, IMP => ADP,ATP (M00049)
* Guanine ribonucleotide biosynthesis, IMP => GDP,GTP (M00050)
* Pyrimidine ribonucleotide biosynthesis, UMP => UDP/UTP,CDP/CTP (M00052)
* Deoxyribonucleotide biosynthesis, ADP/GDP/CDP/UDP => dATP/dGTP/dCTP/dUTP (M00053)
* C1-unit interconversion, prokaryotes (M00140)
* Citrate cycle, first carbon oxidation, oxaloacetate => 2-oxoglutarate (M00010)
* Glycolysis, core module involving three-carbon compounds (M00002)
* PRPP biosynthesis, ribose-5P => PRPP (M00005)
* Pentose phosphate pathway, oxidative phase, glucose-6P => ribulose-5P (M00006)
* Glycolysis (Embden-Meyerhof pathway), glucose => pyruvate (M00001)
* Proline biosynthesis, glutamate => proline (M00015)
* Methionine biosynthesis, aspartate => homoserine => methionine (M00017)
* Threonine biosynthesis, aspartate => homoserine => threonine (M00018)
* Coenzyme A biosynthesis, pantothenate => CoA (M00120)
* UDP-Glc biosynthesis, Glc => UDP-Glc (M00549)
* Ascorbate degradation, ascorbate => D-xylulose-5P (M00550)
* Galactose degradation, Leloir pathway, galactose => alpha-D-glucose-1P (M00632)
* UDP-Gal biosynthesis, Gal => UDP-Gal (M00554)
* Isoleucine biosynthesis, threonine => 2-oxobutanoate => isoleucine (M00570)
* F-type ATPase, prokaryotes and chloroplasts (M00157)
* Phosphate acetyltransferase-acetate kinase pathway, acetyl-CoA => acetate (M00579)
* Leucine biosynthesis, 2-oxoisovalerate => 2-oxoisocaproate (M00432)
* Fatty acid biosynthesis, initiation (M00082)
* Fatty acid biosynthesis, elongation (M00083)
* Pyruvate oxidation, pyruvate => acetyl-CoA (M00307)
* Arginine biosynthesis, ornithine => arginine (M00844)
* Glycogen degradation, glycogen => glucose-6P (M00855)
* dTDP-L-Rha biosynthesis, Glc-1P => dTDP-L-Rha (M00793)
* Glycogen biosynthesis, glucose-1P => glycogen/starch (M00854)
* Pyrimidine deoxyribonucleotide biosynthesis, UDP => dTTP (M00938)
* CMP-Neu5Ac biosynthesis, bacteria, UDP-GlcNAc => CMP-Neu5Ac (M00922)
* UDP-GlcNAc biosynthesis, prokaryotes, Fru-6P => UDP-GlcNAc (M00909)
* UDP-MurNAc biosynthesis, Fru-6P => UDP-MurNAc (M00995)
* UDP-Galf biosynthesis, UDP-Glc => UDP-Galf (M01004)

Related pathways
* Glycolysis / Gluconeogenesis; Citrate cycle (TCA cycle); Pentose phosphate pathway; Pentose and glucuronate interconversions; Fructose and mannose metabolism; Galactose metabolism; Ascorbate and aldarate metabolism; Fatty acid biosynthesis; Fatty acid degradation; Mycolic acid biosynthesis; Ubiquinone and other terpenoid-quinone biosynthesis; Oxidative phosphorylation; Arginine biosynthesis; Purine metabolism; Pyrimidine metabolism; Alanine, aspartate and glutamate metabolism; Glycine, serine and threonine metabolism; Monobactam biosynthesis; Cysteine and methionine metabolism; Valine, leucine and isoleucine degradation; Valine, leucine and isoleucine biosynthesis; Lysine biosynthesis; Lysine degradation; Arginine and proline metabolism; Carbapenem biosynthesis; Tyrosine metabolism; Phenylalanine metabolism; Benzoate degradation; Tryptophan metabolism; Phenylalanine, tyrosine and tryptophan biosynthesis; Novobiocin biosynthesis; Taurine and hypotaurine metabolism; Selenocompound metabolism; Cyanoamino acid metabolism; D-Amino acid metabolism; Glutathione metabolism; Starch and sucrose metabolism; Other glycan degradation; Amino sugar and nucleotide sugar metabolism; Streptomycin biosynthesis; Polyketide sugar unit biosynthesis; Acarbose and validamycin biosynthesis; O-Antigen nucleotide sugar biosynthesis; O-Antigen repeat unit biosynthesis; Exopolysaccharide biosynthesis; Peptidoglycan biosynthesis; Teichoic acid biosynthesis; Glycerolipid metabolism; Inositol phosphate metabolism; Glycerophospholipid metabolism; Sphingolipid metabolism; Pyruvate metabolism; Chloroalkane and chloroalkene degradation; Naphthalene degradation; Aminobenzoate degradation; Glyoxylate and dicarboxylate metabolism; Propanoate metabolism; Styrene degradation; Butanoate metabolism; C5-Branched dibasic acid metabolism; One carbon pool by folate; Methane metabolism; Carbon fixation by Calvin cycle; Other carbon fixation pathways; Thiamine metabolism; Riboflavin metabolism; Vitamin B6 metabolism; Nicotinate and nicotinamide metabolism; Pantothenate and CoA biosynthesis; Biotin metabolism; Lipoic acid metabolism; Folate biosynthesis; Terpenoid backbone biosynthesis; Nitrogen metabolism; Sulfur metabolism; Degradation of flavonoids; Biosynthesis of various plant secondary metabolites
